modelPP_Glucoseoxidase (edkerk/pcSecYeastSpecies): Reactions with no subsystem (part 67 of 129)
Organism: Komagataella phaffii GS115
18094 reactions and 849 genes.

11777. Biding of PAS_chr2-1_0454-SRPC-SRC to the translocator SEC61C alternative SRCPC and SRC dissociation (PAS_chr2-1_0454_co_translation_TC_sec_SSH1C_complex)
   2 H2O + 2 GTP + PAS_chr2-1_0454_translocate_2 => H+ + 2 Phosphate + 2 GDP + PAS_chr2-1_0454_translocate_3  (cytoplasm)

11778. PAS_chr2-1_0466_Post_translation_PSTA_sec_RAC_complex
   PAS_chr2-1_0466_peptide => PAS_chr2-1_0466_translocate_1  (cytoplasm)

11779. PAS_chr2-1_0466_Post_translation_PSTA_sec_Ssa1_Ydj1_Snl1_complex
   H2O + ATP + PAS_chr2-1_0466_translocate_1 => H+ + Phosphate + ADP + PAS_chr2-1_0466_translocate_2  (cytoplasm)

11780. PAS_chr2-1_0466_Post_translation_PSTA_sec_SEC61SEC63C_complex
   PAS_chr2-1_0466_translocate_2 => PAS_chr2-1_0466_translocate_3  (cytoplasm)

11781. PAS_chr2-1_0466_ERNG_NG_OSTC_complex ER N-glycosylation (PAS_chr2-1_0466_ERNG_NG_sec_OSTC_complex)
   (Glc)3(GlcNAc)2(Man)9(PP-Dol)1 + PAS_chr2-1_0466 => Dolichyl phosphate + PAS_chr2-1_0466_G3M9  (endoplasmic reticulum)

11782. PAS_chr2-1_0466_ERNG_FLI_NG_Cwh41p_complex ER Glycan trimming I (PAS_chr2-1_0466_ERNG_FLI_NG_sec_Cwh41p_complex)
   H2O + PAS_chr2-1_0466_G3M9 => D-Glucose + PAS_chr2-1_0466_G2M9  (endoplasmic reticulum)

11783. PAS_chr2-1_0466_ERNG_FLII_NG_Rot2p_complex ER Glycan trimming II (PAS_chr2-1_0466_ERNG_FLII_NG_sec_Rot2p_complex)
   H2O + PAS_chr2-1_0466_G2M9 => D-Glucose + PAS_chr2-1_0466_G1M9  (endoplasmic reticulum)

11784. PAS_chr2-1_0466_ERNG_FLIII_NG_Rot2p_complex ER Glycan trimming III (PAS_chr2-1_0466_ERNG_FLIII_NG_sec_Rot2p_complex)
   H2O + PAS_chr2-1_0466_G1M9 => D-Glucose + PAS_chr2-1_0466_M9  (endoplasmic reticulum)

11785. PAS_chr2-1_0466_ERNG_FLIV_NG_Mns1p_complex ER demanosylation I (PAS_chr2-1_0466_ERNG_FLIV_NG_sec_Mns1p_complex)
   H2O + PAS_chr2-1_0466_M9 => D-Mannose + PAS_chr2-1_0466_M8  (endoplasmic reticulum)

11786. PAS_chr2-1_0466_M8_COPII_TransM_ERGL1B_sec_Sec12p_Sar1p_Sec23p_Sec24p_Bet1p_Bos1p_complex Pre budding complex forming for soluble proteins (PAS_chr2-1_0466_COPII_TransM_ERGL1B_sec_Sec12p_Sar1p_Sec23p_Sec24p_Bet1p_Bos1p_complex)
   H2O + GTP + PAS_chr2-1_0466_M8 => Phosphate + H+ + GDP + PAS_chr2-1_0466_M8_COP_coated  (endoplasmic reticulum)

11787. PAS_chr2-1_0466_M8_COPII_TransM_ERGL1B_sec_Sec12p_Sar1p_Shl23p_Lst1p_Bet1p_Bos1p_complex Pre budding complex forming for soluble proteins (PAS_chr2-1_0466_COPII_TransM_ERGL1B_sec_Sec12p_Sar1p_Shl23p_Lst1p_Bet1p_Bos1p_complex)
   H2O + GTP + PAS_chr2-1_0466_M8 => Phosphate + H+ + GDP + PAS_chr2-1_0466_M8_COP_coated  (endoplasmic reticulum)

11788. PAS chr2-1 0466 M9 ERAD misfold sec Kar2p complex (PAS_chr2-1_0466_misfold_ERAD_sec_Kar2p_complex)
   17 ATP + 17 H2O + PAS_chr2-1_0466_M9 => 17 ADP + 17 Phosphate + 17 H+ + PAS_chr2-1_0466_M9_misf  (endoplasmic reticulum)

11789. PAS chr2-1 0466 M9 ERAD2B (PAS_chr2-1_0466_ERAD2B)
   PAS_chr2-1_0466_M9_misf => PAS_chr2-1_0466_M9_misf_G1  (endoplasmic reticulum)

11790. PAS_chr2-1_0466_M9_ER demanosylation_s_ERAD3A_sec_Mns1p_complex (PAS_chr2-1_0466_ERAD3A_sec_Mns1p_complex)
   H2O + PAS_chr2-1_0466_M9_misf_G1 => D-Mannose + PAS_chr2-1_0466_M9_misf_G2  (endoplasmic reticulum)

11791. PAS_chr2-1_0466_M9_ERNG_FL_NG_Htm1p_Pdi1P complex ER demanosylation (PAS_chr2-1_0466_ERAD4A_sec_Mnl1p_Pdi1p_complex)
   H2O + PAS_chr2-1_0466_M9_misf_G2 => D-Mannose + PAS_chr2-1_0466_M9_misf_G3  (endoplasmic reticulum)

11792. PAS chr2-1 0466 M9 GPImisfoldII (PAS_chr2-1_0466_ERAD5B)
   PAS_chr2-1_0466_M9_misf_G3 => PAS_chr2-1_0466_M9_misf_G4  (endoplasmic reticulum)

11793. PAS_chr2-1_0466_M9_Survaliancecplx formation of misfoled protein_Yos9p_Hrd3p_Hrd1p_Usa1p_Der1p (PAS_chr2-1_0466_ERADL_sec_Ubc6p_Ubc7p_Yos9p_Hrd1p_Hrd3p_Der1p_Usa1p_complex)
   PAS_chr2-1_0466_M9_misf_G4 => PAS_chr2-1_0466_M9_misf_G5  (endoplasmic reticulum)

11794. PAS chr2-1 0466 M9 cycle accumulation (PAS_chr2-1_0466_cycle_accumulation)
   PAS_chr2-1_0466_M9_misf => PAS_chr2-1_0466_M9_misf2  (endoplasmic reticulum)

11795. PAS chr2-1 0466 M9 cycle accumulation sec acc kar2p complex (PAS_chr2-1_0466_cycle_accumulation_sec_acc_Kar2p_complex)
   170 ATP + 170 H2O + PAS_chr2-1_0466_M9_misf2 => 170 ADP + 170 Phosphate + 170 H+ + PAS_chr2-1_0466_M9_misfolding_acc  (endoplasmic reticulum)

11796. PAS_chr2-1_0472 folding into c (PAS_chr2-1_0472_folding_c)
   PAS_chr2-1_0472_peptide => PAS_chr2-1_0472_folding  (cytoplasm)

11797. PAS_chr2-1_0472 Misfolding (PAS_chr2-1_0472_misfold_c)
   PAS_chr2-1_0472_folding => PAS_chr2-1_0472_misfolding  (cytoplasm)

11798. PAS_chr2-1_0472 Misfolding (PAS_chr2-1_0472_degradation_misfolding_c)
   PAS_chr2-1_0472_misfolding => PAS_chr2-1_0472_subunit  (cytoplasm)

11799. r_PAS_chr2-1_0472_subunit_degradation
   455 H2O + 455 ATP + PAS_chr2-1_0472_subunit => 455 H+ + 455 Phosphate + 11 L-Glutamine + 19 L-Glutamate + 455 ADP + 3 L-Methionine + 21 L-Serine + 35 L-Alanine + 18 L-Aspartate + 41 Glycine + 12 L-Asparagine + 7 L-Arginine + 6 L-Tryptophan + 8 L-Phenylalanine + 25 L-Lysine + 12 L-Tyrosine + 17 L-Threonine + 6 L-Cysteine + 29 L-Leucine + 7 L-Histidine + 37 L-Valine + 14 L-Proline + 23 L-Isoleucine  (cytoplasm)

11800. PAS_chr2-1_0473 folding into c (PAS_chr2-1_0473_folding_c)
   PAS_chr2-1_0473_peptide => PAS_chr2-1_0473_folding  (cytoplasm)

11801. PAS_chr2-1_0473 Misfolding (PAS_chr2-1_0473_misfold_c)
   PAS_chr2-1_0473_folding => PAS_chr2-1_0473_misfolding  (cytoplasm)

11802. PAS_chr2-1_0473 Misfolding (PAS_chr2-1_0473_degradation_misfolding_c)
   PAS_chr2-1_0473_misfolding => PAS_chr2-1_0473_subunit  (cytoplasm)

11803. r_PAS_chr2-1_0473_subunit_degradation
   604 H2O + 604 ATP + PAS_chr2-1_0473_subunit => 604 H+ + 604 Phosphate + 28 L-Glutamine + 32 L-Glutamate + 604 ADP + 6 L-Methionine + 42 L-Serine + 14 L-Alanine + 27 L-Aspartate + 29 Glycine + 22 L-Asparagine + 17 L-Arginine + 2 L-Tryptophan + 12 L-Phenylalanine + 29 L-Lysine + 21 L-Tyrosine + 29 L-Threonine + 4 L-Cysteine + 58 L-Leucine + 9 L-Histidine + 30 L-Valine + 23 L-Proline + 32 L-Isoleucine  (cytoplasm)

11804. PAS_chr2-1_0478 folding into c (PAS_chr2-1_0478_folding_c)
   PAS_chr2-1_0478_peptide => PAS_chr2-1_0478_folding  (cytoplasm)

11805. PAS_chr2-1_0478 Misfolding (PAS_chr2-1_0478_misfold_c)
   PAS_chr2-1_0478_folding => PAS_chr2-1_0478_misfolding  (cytoplasm)

11806. PAS_chr2-1_0478 Misfolding (PAS_chr2-1_0478_degradation_misfolding_c)
   PAS_chr2-1_0478_misfolding => PAS_chr2-1_0478_subunit  (cytoplasm)

11807. r_PAS_chr2-1_0478_subunit_degradation
   201 H2O + 201 ATP + PAS_chr2-1_0478_subunit => 201 H+ + 201 Phosphate + 8 L-Glutamine + 10 L-Glutamate + 201 ADP + 2 L-Methionine + 9 L-Serine + 13 L-Alanine + 11 L-Aspartate + 17 Glycine + 2 L-Asparagine + 10 L-Arginine + 4 L-Phenylalanine + 10 L-Lysine + 4 L-Tyrosine + 11 L-Threonine + 11 L-Leucine + 2 L-Histidine + 14 L-Valine + 5 L-Proline + 13 L-Isoleucine  (cytoplasm)

11808. PAS_chr2-1_0487 folding into c (PAS_chr2-1_0487_folding_c)
   PAS_chr2-1_0487_peptide => PAS_chr2-1_0487_folding  (cytoplasm)

11809. PAS_chr2-1_0487 Misfolding (PAS_chr2-1_0487_misfold_c)
   PAS_chr2-1_0487_folding => PAS_chr2-1_0487_misfolding  (cytoplasm)

11810. PAS_chr2-1_0487 Misfolding (PAS_chr2-1_0487_degradation_misfolding_c)
   PAS_chr2-1_0487_misfolding => PAS_chr2-1_0487_subunit  (cytoplasm)

11811. r_PAS_chr2-1_0487_subunit_degradation
   859 H2O + 859 ATP + PAS_chr2-1_0487_subunit => 859 H+ + 859 Phosphate + 26 L-Glutamine + 38 L-Glutamate + 859 ADP + 10 L-Methionine + 55 L-Serine + 26 L-Alanine + 51 L-Aspartate + 34 Glycine + 21 L-Asparagine + 26 L-Arginine + 13 L-Tryptophan + 39 L-Phenylalanine + 50 L-Lysine + 34 L-Tyrosine + 38 L-Threonine + 10 L-Cysteine + 64 L-Leucine + 15 L-Histidine + 41 L-Valine + 33 L-Proline + 38 L-Isoleucine  (cytoplasm)

11812. PAS_chr2-1_0489_Post_translation_PSTA_sec_RAC_complex
   PAS_chr2-1_0489_peptide => PAS_chr2-1_0489_translocate_1  (cytoplasm)

11813. PAS_chr2-1_0489_Post_translation_PSTA_sec_Ssa1_Ydj1_Snl1_complex
   H2O + ATP + PAS_chr2-1_0489_translocate_1 => H+ + Phosphate + ADP + PAS_chr2-1_0489_translocate_2  (cytoplasm)

11814. PAS_chr2-1_0489_Post_translation_PSTA_sec_SEC61SEC63C_complex
   PAS_chr2-1_0489_translocate_2 => PAS_chr2-1_0489_translocate_3  (cytoplasm)

11815. PAS_chr2-1_0489_OG_EROG_Pmt2p_Pmt5p_Pmt1p_Pmt6p_Pmt4p_complex ER O-glycosylation (PAS_chr2-1_0489_OG_EROG_sec_Pmt2p_Pmt5p_Pmt1p_Pmt6p_Pmt4p_complex)
   Dolichyl phosphate D-mannose + PAS_chr2-1_0489 => Dolichyl phosphate + PAS_chr2-1_0489_OG_M1  (endoplasmic reticulum)

11816. PAS_chr2-1_0489_OG_M1_ERNG_NG_OSTC_complex ER N-glycosylation (PAS_chr2-1_0489_ERNG_NG_sec_OSTC_complex)
   (Glc)3(GlcNAc)2(Man)9(PP-Dol)1 + PAS_chr2-1_0489_OG_M1 => Dolichyl phosphate + PAS_chr2-1_0489_OG_M1_G3M9  (endoplasmic reticulum)

11817. PAS_chr2-1_0489_OG_M1_ERNG_FLI_NG_Cwh41p_complex ER Glycan trimming I (PAS_chr2-1_0489_ERNG_FLI_NG_sec_Cwh41p_complex)
   H2O + PAS_chr2-1_0489_OG_M1_G3M9 => D-Glucose + PAS_chr2-1_0489_OG_M1_G2M9  (endoplasmic reticulum)

11818. PAS_chr2-1_0489_OG_M1_ERNG_FLII_NG_Rot2p_complex ER Glycan trimming II (PAS_chr2-1_0489_ERNG_FLII_NG_sec_Rot2p_complex)
   H2O + PAS_chr2-1_0489_OG_M1_G2M9 => D-Glucose + PAS_chr2-1_0489_OG_M1_G1M9  (endoplasmic reticulum)

11819. PAS_chr2-1_0489_OG_M1_ERNG_FLIII_NG_Rot2p_complex ER Glycan trimming III (PAS_chr2-1_0489_ERNG_FLIII_NG_sec_Rot2p_complex)
   H2O + PAS_chr2-1_0489_OG_M1_G1M9 => D-Glucose + PAS_chr2-1_0489_OG_M1_M9  (endoplasmic reticulum)

11820. PAS_chr2-1_0489_OG_M1_ERNG_FLIV_NG_Mns1p_complex ER demanosylation I (PAS_chr2-1_0489_ERNG_FLIV_NG_sec_Mns1p_complex)
   H2O + PAS_chr2-1_0489_OG_M1_M9 => D-Mannose + PAS_chr2-1_0489_OG_M1_M8  (endoplasmic reticulum)

11821. PAS_chr2-1_0489_OG_M1_M8_COPII_TransM_ERGL1B_sec_Sec12p_Sar1p_Sec23p_Sec24p_Bet1p_Bos1p_complex Pre budding complex forming for soluble proteins (PAS_chr2-1_0489_COPII_TransM_ERGL1B_sec_Sec12p_Sar1p_Sec23p_Sec24p_Bet1p_Bos1p_complex)
   H2O + GTP + PAS_chr2-1_0489_OG_M1_M8 => Phosphate + H+ + GDP + PAS_chr2-1_0489_OG_M1_M8_COP_coated  (endoplasmic reticulum)

11822. PAS_chr2-1_0489_OG_M1_M8_COPII_TransM_ERGL1B_sec_Sec12p_Sar1p_Shl23p_Lst1p_Bet1p_Bos1p_complex Pre budding complex forming for soluble proteins (PAS_chr2-1_0489_COPII_TransM_ERGL1B_sec_Sec12p_Sar1p_Shl23p_Lst1p_Bet1p_Bos1p_complex)
   H2O + GTP + PAS_chr2-1_0489_OG_M1_M8 => Phosphate + H+ + GDP + PAS_chr2-1_0489_OG_M1_M8_COP_coated  (endoplasmic reticulum)

11823. PAS chr2-1 0489 OG M1 M9 ERAD misfold sec Kar2p complex (PAS_chr2-1_0489_misfold_ERAD_sec_Kar2p_complex)
   14 ATP + 14 H2O + PAS_chr2-1_0489_OG_M1_M9 => 14 ADP + 14 Phosphate + 14 H+ + PAS_chr2-1_0489_OG_M1_M9_misf  (endoplasmic reticulum)

11824. PAS chr2-1 0489 OG M1 M9 ERAD2B (PAS_chr2-1_0489_ERAD2B)
   PAS_chr2-1_0489_OG_M1_M9_misf => PAS_chr2-1_0489_OG_M1_M9_misf_G1  (endoplasmic reticulum)

11825. PAS_chr2-1_0489_OG_M1_M9_ER demanosylation_s_ERAD3A_sec_Mns1p_complex (PAS_chr2-1_0489_ERAD3A_sec_Mns1p_complex)
   H2O + PAS_chr2-1_0489_OG_M1_M9_misf_G1 => D-Mannose + PAS_chr2-1_0489_OG_M1_M9_misf_G2  (endoplasmic reticulum)

11826. PAS_chr2-1_0489_OG_M1_M9_ERNG_FL_NG_Htm1p_Pdi1P complex ER demanosylation (PAS_chr2-1_0489_ERAD4A_sec_Mnl1p_Pdi1p_complex)
   H2O + PAS_chr2-1_0489_OG_M1_M9_misf_G2 => D-Mannose + PAS_chr2-1_0489_OG_M1_M9_misf_G3  (endoplasmic reticulum)

11827. PAS chr2-1 0489 OG M1 M9 GPImisfoldII (PAS_chr2-1_0489_ERAD5B)
   PAS_chr2-1_0489_OG_M1_M9_misf_G3 => PAS_chr2-1_0489_OG_M1_M9_misf_G4  (endoplasmic reticulum)

11828. PAS_chr2-1_0489_OG_M1_M9_Survaliancecplx formation of misfoled protein_Yos9p_Hrd3p_Hrd1p_Usa1p_Der1p (PAS_chr2-1_0489_ERADL_sec_Ubc6p_Ubc7p_Yos9p_Hrd1p_Hrd3p_Der1p_Usa1p_complex)
   PAS_chr2-1_0489_OG_M1_M9_misf_G4 => PAS_chr2-1_0489_OG_M1_M9_misf_G5  (endoplasmic reticulum)

11829. PAS chr2-1 0489 OG M1 M9 cycle accumulation (PAS_chr2-1_0489_cycle_accumulation)
   PAS_chr2-1_0489_OG_M1_M9_misf => PAS_chr2-1_0489_OG_M1_M9_misf2  (endoplasmic reticulum)

11830. PAS chr2-1 0489 OG M1 M9 cycle accumulation sec acc kar2p complex (PAS_chr2-1_0489_cycle_accumulation_sec_acc_Kar2p_complex)
   140 ATP + 140 H2O + PAS_chr2-1_0489_OG_M1_M9_misf2 => 140 ADP + 140 Phosphate + 140 H+ + PAS_chr2-1_0489_OG_M1_M9_misfolding_acc  (endoplasmic reticulum)

11831. PAS_chr2-1_0498_Post_translation_PSTA_sec_RAC_complex
   PAS_chr2-1_0498_peptide => PAS_chr2-1_0498_translocate_1  (cytoplasm)

11832. PAS_chr2-1_0498_Post_translation_PSTA_sec_Ssa1_Ydj1_Snl1_complex
   H2O + ATP + PAS_chr2-1_0498_translocate_1 => H+ + Phosphate + ADP + PAS_chr2-1_0498_translocate_2  (cytoplasm)

11833. PAS_chr2-1_0498_Post_translation_PSTA_sec_SEC61SEC63C_complex
   PAS_chr2-1_0498_translocate_2 => PAS_chr2-1_0498_translocate_3  (cytoplasm)

11834. PAS_chr2-1_0498_ERNG_NG_OSTC_complex ER N-glycosylation (PAS_chr2-1_0498_ERNG_NG_sec_OSTC_complex)
   (Glc)3(GlcNAc)2(Man)9(PP-Dol)1 + PAS_chr2-1_0498 => Dolichyl phosphate + PAS_chr2-1_0498_G3M9  (endoplasmic reticulum)

11835. PAS_chr2-1_0498_ERNG_FLI_NG_Cwh41p_complex ER Glycan trimming I (PAS_chr2-1_0498_ERNG_FLI_NG_sec_Cwh41p_complex)
   H2O + PAS_chr2-1_0498_G3M9 => D-Glucose + PAS_chr2-1_0498_G2M9  (endoplasmic reticulum)

11836. PAS_chr2-1_0498_ERNG_FLII_NG_Rot2p_complex ER Glycan trimming II (PAS_chr2-1_0498_ERNG_FLII_NG_sec_Rot2p_complex)
   H2O + PAS_chr2-1_0498_G2M9 => D-Glucose + PAS_chr2-1_0498_G1M9  (endoplasmic reticulum)

11837. PAS_chr2-1_0498_ERNG_FLIII_NG_Rot2p_complex ER Glycan trimming III (PAS_chr2-1_0498_ERNG_FLIII_NG_sec_Rot2p_complex)
   H2O + PAS_chr2-1_0498_G1M9 => D-Glucose + PAS_chr2-1_0498_M9  (endoplasmic reticulum)

11838. PAS_chr2-1_0498_ERNG_FLIV_NG_Mns1p_complex ER demanosylation I (PAS_chr2-1_0498_ERNG_FLIV_NG_sec_Mns1p_complex)
   H2O + PAS_chr2-1_0498_M9 => D-Mannose + PAS_chr2-1_0498_M8  (endoplasmic reticulum)

11839. PAS_chr2-1_0498_M8_COPII_TransM_ERGL1B_sec_Sec12p_Sar1p_Sec23p_Sec24p_Bet1p_Bos1p_complex Pre budding complex forming for soluble proteins (PAS_chr2-1_0498_COPII_TransM_ERGL1B_sec_Sec12p_Sar1p_Sec23p_Sec24p_Bet1p_Bos1p_complex)
   H2O + GTP + PAS_chr2-1_0498_M8 => Phosphate + H+ + GDP + PAS_chr2-1_0498_M8_COP_coated  (endoplasmic reticulum)

11840. PAS_chr2-1_0498_M8_COPII_TransM_ERGL1B_sec_Sec12p_Sar1p_Shl23p_Lst1p_Bet1p_Bos1p_complex Pre budding complex forming for soluble proteins (PAS_chr2-1_0498_COPII_TransM_ERGL1B_sec_Sec12p_Sar1p_Shl23p_Lst1p_Bet1p_Bos1p_complex)
   H2O + GTP + PAS_chr2-1_0498_M8 => Phosphate + H+ + GDP + PAS_chr2-1_0498_M8_COP_coated  (endoplasmic reticulum)

11841. PAS chr2-1 0498 M9 ERAD misfold sec Kar2p complex (PAS_chr2-1_0498_misfold_ERAD_sec_Kar2p_complex)
   14 ATP + 14 H2O + PAS_chr2-1_0498_M9 => 14 ADP + 14 Phosphate + 14 H+ + PAS_chr2-1_0498_M9_misf  (endoplasmic reticulum)

11842. PAS chr2-1 0498 M9 ERAD2B (PAS_chr2-1_0498_ERAD2B)
   PAS_chr2-1_0498_M9_misf => PAS_chr2-1_0498_M9_misf_G1  (endoplasmic reticulum)

11843. PAS_chr2-1_0498_M9_ER demanosylation_s_ERAD3A_sec_Mns1p_complex (PAS_chr2-1_0498_ERAD3A_sec_Mns1p_complex)
   H2O + PAS_chr2-1_0498_M9_misf_G1 => D-Mannose + PAS_chr2-1_0498_M9_misf_G2  (endoplasmic reticulum)

11844. PAS_chr2-1_0498_M9_ERNG_FL_NG_Htm1p_Pdi1P complex ER demanosylation (PAS_chr2-1_0498_ERAD4A_sec_Mnl1p_Pdi1p_complex)
   H2O + PAS_chr2-1_0498_M9_misf_G2 => D-Mannose + PAS_chr2-1_0498_M9_misf_G3  (endoplasmic reticulum)

11845. PAS chr2-1 0498 M9 GPImisfoldII (PAS_chr2-1_0498_ERAD5B)
   PAS_chr2-1_0498_M9_misf_G3 => PAS_chr2-1_0498_M9_misf_G4  (endoplasmic reticulum)

11846. PAS chr2-1 0498 M9 sec Ubc6p Ubc7p Hrd1p Hrd3p Der1p complex (PAS_chr2-1_0498_ERADM_sec_Ubc6p_Ubc7p_Hrd1p_Hrd3p_Der1p_complex)
   PAS_chr2-1_0498_M9_misf_G4 => PAS_chr2-1_0498_M9_misf_G5  (endoplasmic reticulum)

11847. PAS chr2-1 0498 M9 ERADM2 sec Ubc6p Ubc7p Doa10p complex (PAS_chr2-1_0498_ERADM2_sec_Ubc6p_Ubc7p_Doa10p_complex)
   PAS_chr2-1_0498_M9_misf_G4 => PAS_chr2-1_0498_M9_misf_G5  (endoplasmic reticulum)

11848. PAS chr2-1 0498 M9 cycle accumulation (PAS_chr2-1_0498_cycle_accumulation)
   PAS_chr2-1_0498_M9_misf => PAS_chr2-1_0498_M9_misf2  (endoplasmic reticulum)

11849. PAS chr2-1 0498 M9 cycle accumulation sec acc kar2p complex (PAS_chr2-1_0498_cycle_accumulation_sec_acc_Kar2p_complex)
   140 ATP + 140 H2O + PAS_chr2-1_0498_M9_misf2 => 140 ADP + 140 Phosphate + 140 H+ + PAS_chr2-1_0498_M9_misfolding_acc  (endoplasmic reticulum)

11850. PAS_chr2-1_0533 folding into c (PAS_chr2-1_0533_folding_c)
   PAS_chr2-1_0533_peptide => PAS_chr2-1_0533_folding  (cytoplasm)

11851. PAS_chr2-1_0533 Misfolding (PAS_chr2-1_0533_misfold_c)
   PAS_chr2-1_0533_folding => PAS_chr2-1_0533_misfolding  (cytoplasm)

11852. PAS_chr2-1_0533 Misfolding (PAS_chr2-1_0533_degradation_misfolding_c)
   PAS_chr2-1_0533_misfolding => PAS_chr2-1_0533_subunit  (cytoplasm)

11853. r_PAS_chr2-1_0533_subunit_degradation
   344 H2O + 344 ATP + PAS_chr2-1_0533_subunit => 344 H+ + 344 Phosphate + 11 L-Glutamine + 12 L-Glutamate + 344 ADP + 5 L-Methionine + 20 L-Serine + 12 L-Alanine + 19 L-Aspartate + 11 Glycine + 9 L-Asparagine + 10 L-Arginine + L-Tryptophan + 13 L-Phenylalanine + 21 L-Lysine + 11 L-Tyrosine + 21 L-Threonine + 2 L-Cysteine + 25 L-Leucine + 6 L-Histidine + 15 L-Valine + 15 L-Proline + 27 L-Isoleucine  (cytoplasm)

11854. PAS_chr2-1_0543 folding into c (PAS_chr2-1_0543_folding_c)
   PAS_chr2-1_0543_peptide => PAS_chr2-1_0543_folding  (cytoplasm)

11855. PAS_chr2-1_0543 Misfolding (PAS_chr2-1_0543_misfold_c)
   PAS_chr2-1_0543_folding => PAS_chr2-1_0543_misfolding  (cytoplasm)

11856. PAS_chr2-1_0543 Misfolding (PAS_chr2-1_0543_degradation_misfolding_c)
   PAS_chr2-1_0543_misfolding => PAS_chr2-1_0543_subunit  (cytoplasm)

11857. r_PAS_chr2-1_0543_subunit_degradation
   361 H2O + 361 ATP + PAS_chr2-1_0543_subunit => 361 H+ + 361 Phosphate + 12 L-Glutamine + 19 L-Glutamate + 361 ADP + 6 L-Methionine + 17 L-Serine + 16 L-Alanine + 13 L-Aspartate + 26 Glycine + 9 L-Asparagine + 17 L-Arginine + 16 L-Phenylalanine + 25 L-Lysine + 7 L-Tyrosine + 17 L-Threonine + 3 L-Cysteine + 23 L-Leucine + 3 L-Histidine + 25 L-Valine + 11 L-Proline + 14 L-Isoleucine  (cytoplasm)

11858. PAS_chr2-1_0547 folding into c (PAS_chr2-1_0547_folding_c)
   PAS_chr2-1_0547_peptide => PAS_chr2-1_0547_folding  (cytoplasm)

11859. PAS_chr2-1_0547 Misfolding (PAS_chr2-1_0547_misfold_c)
   PAS_chr2-1_0547_folding => PAS_chr2-1_0547_misfolding  (cytoplasm)

11860. PAS_chr2-1_0547 Misfolding (PAS_chr2-1_0547_degradation_misfolding_c)
   PAS_chr2-1_0547_misfolding => PAS_chr2-1_0547_subunit  (cytoplasm)

11861. r_PAS_chr2-1_0547_subunit_degradation
   457 H2O + 457 ATP + PAS_chr2-1_0547_subunit => 457 H+ + 457 Phosphate + 14 L-Glutamine + 23 L-Glutamate + 457 ADP + 4 L-Methionine + 32 L-Serine + 26 L-Alanine + 26 L-Aspartate + 35 Glycine + 17 L-Asparagine + 14 L-Arginine + 3 L-Tryptophan + 10 L-Phenylalanine + 30 L-Lysine + 7 L-Tyrosine + 8 L-Threonine + 6 L-Cysteine + 33 L-Leucine + 4 L-Histidine + 23 L-Valine + 8 L-Proline + 30 L-Isoleucine  (cytoplasm)

11862. PAS_chr2-1_0549_Post_translation_PSTA_sec_RAC_complex
   PAS_chr2-1_0549_peptide => PAS_chr2-1_0549_translocate_1  (cytoplasm)

11863. PAS_chr2-1_0549_Post_translation_PSTA_sec_Ssa1_Ydj1_Snl1_complex
   H2O + ATP + PAS_chr2-1_0549_translocate_1 => H+ + Phosphate + ADP + PAS_chr2-1_0549_translocate_2  (cytoplasm)

11864. PAS_chr2-1_0549_Post_translation_PSTA_sec_SEC61SEC63C_complex
   PAS_chr2-1_0549_translocate_2 => PAS_chr2-1_0549_translocate_3  (cytoplasm)

11865. PAS_chr2-1_0549_ERNG_NG_OSTC_complex ER N-glycosylation (PAS_chr2-1_0549_ERNG_NG_sec_OSTC_complex)
   (Glc)3(GlcNAc)2(Man)9(PP-Dol)1 + PAS_chr2-1_0549 => Dolichyl phosphate + PAS_chr2-1_0549_G3M9  (endoplasmic reticulum)

11866. PAS_chr2-1_0549_ERNG_FLI_NG_Cwh41p_complex ER Glycan trimming I (PAS_chr2-1_0549_ERNG_FLI_NG_sec_Cwh41p_complex)
   H2O + PAS_chr2-1_0549_G3M9 => D-Glucose + PAS_chr2-1_0549_G2M9  (endoplasmic reticulum)

11867. PAS_chr2-1_0549_ERNG_FLII_NG_Rot2p_complex ER Glycan trimming II (PAS_chr2-1_0549_ERNG_FLII_NG_sec_Rot2p_complex)
   H2O + PAS_chr2-1_0549_G2M9 => D-Glucose + PAS_chr2-1_0549_G1M9  (endoplasmic reticulum)

11868. PAS_chr2-1_0549_ERNG_FLIII_NG_Rot2p_complex ER Glycan trimming III (PAS_chr2-1_0549_ERNG_FLIII_NG_sec_Rot2p_complex)
   H2O + PAS_chr2-1_0549_G1M9 => D-Glucose + PAS_chr2-1_0549_M9  (endoplasmic reticulum)

11869. PAS_chr2-1_0549_ERNG_FLIV_NG_Mns1p_complex ER demanosylation I (PAS_chr2-1_0549_ERNG_FLIV_NG_sec_Mns1p_complex)
   H2O + PAS_chr2-1_0549_M9 => D-Mannose + PAS_chr2-1_0549_M8  (endoplasmic reticulum)

11870. PAS_chr2-1_0549_M8_COPII_TransM_ERGL1B_sec_Sec12p_Sar1p_Sec23p_Sec24p_Bet1p_Bos1p_complex Pre budding complex forming for soluble proteins (PAS_chr2-1_0549_COPII_TransM_ERGL1B_sec_Sec12p_Sar1p_Sec23p_Sec24p_Bet1p_Bos1p_complex)
   H2O + GTP + PAS_chr2-1_0549_M8 => Phosphate + H+ + GDP + PAS_chr2-1_0549_M8_COP_coated  (endoplasmic reticulum)

11871. PAS_chr2-1_0549_M8_COPII_TransM_ERGL1B_sec_Sec12p_Sar1p_Shl23p_Lst1p_Bet1p_Bos1p_complex Pre budding complex forming for soluble proteins (PAS_chr2-1_0549_COPII_TransM_ERGL1B_sec_Sec12p_Sar1p_Shl23p_Lst1p_Bet1p_Bos1p_complex)
   H2O + GTP + PAS_chr2-1_0549_M8 => Phosphate + H+ + GDP + PAS_chr2-1_0549_M8_COP_coated  (endoplasmic reticulum)

11872. PAS chr2-1 0549 M9 ERAD misfold sec Kar2p complex (PAS_chr2-1_0549_misfold_ERAD_sec_Kar2p_complex)
   14 ATP + 14 H2O + PAS_chr2-1_0549_M9 => 14 ADP + 14 Phosphate + 14 H+ + PAS_chr2-1_0549_M9_misf  (endoplasmic reticulum)

11873. PAS chr2-1 0549 M9 ERAD2B (PAS_chr2-1_0549_ERAD2B)
   PAS_chr2-1_0549_M9_misf => PAS_chr2-1_0549_M9_misf_G1  (endoplasmic reticulum)

11874. PAS_chr2-1_0549_M9_ER demanosylation_s_ERAD3A_sec_Mns1p_complex (PAS_chr2-1_0549_ERAD3A_sec_Mns1p_complex)
   H2O + PAS_chr2-1_0549_M9_misf_G1 => D-Mannose + PAS_chr2-1_0549_M9_misf_G2  (endoplasmic reticulum)

11875. PAS_chr2-1_0549_M9_ERNG_FL_NG_Htm1p_Pdi1P complex ER demanosylation (PAS_chr2-1_0549_ERAD4A_sec_Mnl1p_Pdi1p_complex)
   H2O + PAS_chr2-1_0549_M9_misf_G2 => D-Mannose + PAS_chr2-1_0549_M9_misf_G3  (endoplasmic reticulum)

11876. PAS chr2-1 0549 M9 GPImisfoldII (PAS_chr2-1_0549_ERAD5B)
   PAS_chr2-1_0549_M9_misf_G3 => PAS_chr2-1_0549_M9_misf_G4  (endoplasmic reticulum)

11877. PAS chr2-1 0549 M9 sec Ubc6p Ubc7p Hrd1p Hrd3p Der1p complex (PAS_chr2-1_0549_ERADM_sec_Ubc6p_Ubc7p_Hrd1p_Hrd3p_Der1p_complex)
   PAS_chr2-1_0549_M9_misf_G4 => PAS_chr2-1_0549_M9_misf_G5  (endoplasmic reticulum)

11878. PAS chr2-1 0549 M9 ERADM2 sec Ubc6p Ubc7p Doa10p complex (PAS_chr2-1_0549_ERADM2_sec_Ubc6p_Ubc7p_Doa10p_complex)
   PAS_chr2-1_0549_M9_misf_G4 => PAS_chr2-1_0549_M9_misf_G5  (endoplasmic reticulum)

11879. PAS chr2-1 0549 M9 cycle accumulation (PAS_chr2-1_0549_cycle_accumulation)
   PAS_chr2-1_0549_M9_misf => PAS_chr2-1_0549_M9_misf2  (endoplasmic reticulum)

11880. PAS chr2-1 0549 M9 cycle accumulation sec acc kar2p complex (PAS_chr2-1_0549_cycle_accumulation_sec_acc_Kar2p_complex)
   140 ATP + 140 H2O + PAS_chr2-1_0549_M9_misf2 => 140 ADP + 140 Phosphate + 140 H+ + PAS_chr2-1_0549_M9_misfolding_acc  (endoplasmic reticulum)

11881. PAS_chr2-1_0557 folding into c (PAS_chr2-1_0557_folding_c)
   PAS_chr2-1_0557_peptide => PAS_chr2-1_0557_folding  (cytoplasm)

11882. PAS_chr2-1_0557 Misfolding (PAS_chr2-1_0557_misfold_c)
   PAS_chr2-1_0557_folding => PAS_chr2-1_0557_misfolding  (cytoplasm)

11883. PAS_chr2-1_0557 Misfolding (PAS_chr2-1_0557_degradation_misfolding_c)
   PAS_chr2-1_0557_misfolding => PAS_chr2-1_0557_subunit  (cytoplasm)

11884. r_PAS_chr2-1_0557_subunit_degradation
   3142 H2O + 3142 ATP + PAS_chr2-1_0557_subunit => 3142 H+ + 3142 Phosphate + 112 L-Glutamine + 162 L-Glutamate + 3142 ADP + 65 L-Methionine + 183 L-Serine + 170 L-Alanine + 123 L-Aspartate + 94 Glycine + 119 L-Asparagine + 133 L-Arginine + 37 L-Tryptophan + 80 L-Phenylalanine + 136 L-Lysine + 89 L-Tyrosine + 118 L-Threonine + 28 L-Cysteine + 305 L-Leucine + 58 L-Histidine + 137 L-Valine + 97 L-Proline + 172 L-Isoleucine  (cytoplasm)

11885. PAS_chr2-1_0573 folding into c (PAS_chr2-1_0573_folding_c)
   PAS_chr2-1_0573_peptide => PAS_chr2-1_0573_folding  (cytoplasm)

11886. PAS_chr2-1_0573 Misfolding (PAS_chr2-1_0573_misfold_c)
   PAS_chr2-1_0573_folding => PAS_chr2-1_0573_misfolding  (cytoplasm)

11887. PAS_chr2-1_0573 Misfolding (PAS_chr2-1_0573_degradation_misfolding_c)
   PAS_chr2-1_0573_misfolding => PAS_chr2-1_0573_subunit  (cytoplasm)

11888. r_PAS_chr2-1_0573_subunit_degradation
   365 H2O + 365 ATP + PAS_chr2-1_0573_subunit => 365 H+ + 365 Phosphate + 16 L-Glutamine + 21 L-Glutamate + 365 ADP + 5 L-Methionine + 13 L-Serine + 15 L-Alanine + 16 L-Aspartate + 22 Glycine + 17 L-Asparagine + 15 L-Arginine + 8 L-Tryptophan + 9 L-Phenylalanine + 18 L-Lysine + 10 L-Tyrosine + 10 L-Threonine + 2 L-Cysteine + 24 L-Leucine + 8 L-Histidine + 21 L-Valine + 15 L-Proline + 17 L-Isoleucine  (cytoplasm)

11889. PAS_chr2-1_0577 folding into c (PAS_chr2-1_0577_folding_c)
   PAS_chr2-1_0577_peptide => PAS_chr2-1_0577_folding  (cytoplasm)

11890. PAS_chr2-1_0577 Misfolding (PAS_chr2-1_0577_misfold_c)
   PAS_chr2-1_0577_folding => PAS_chr2-1_0577_misfolding  (cytoplasm)

11891. PAS_chr2-1_0577 Misfolding (PAS_chr2-1_0577_degradation_misfolding_c)
   PAS_chr2-1_0577_misfolding => PAS_chr2-1_0577_subunit  (cytoplasm)

11892. r_PAS_chr2-1_0577_subunit_degradation
   388 H2O + 388 ATP + PAS_chr2-1_0577_subunit => 388 H+ + 388 Phosphate + 13 L-Glutamine + 27 L-Glutamate + 388 ADP + 10 L-Methionine + 15 L-Serine + 21 L-Alanine + 21 L-Aspartate + 19 Glycine + 6 L-Asparagine + 10 L-Arginine + 2 L-Tryptophan + 13 L-Phenylalanine + 22 L-Lysine + 15 L-Tyrosine + 17 L-Threonine + 4 L-Cysteine + 34 L-Leucine + 5 L-Histidine + 19 L-Valine + 11 L-Proline + 16 L-Isoleucine  (cytoplasm)

11893. PAS_chr2-1_0580 signal peptide recognition (PAS_chr2-1_0580_co_translation_TC_sec_SRPC_complex)
   PAS_chr2-1_0580_peptide => PAS_chr2-1_0580_translocate_1  (cytoplasm)

11894. PAS_chr2-1_0580 signal peptide recognition (PAS_chr2-1_0580_co_translation_TC_sec_SRC_complex)
   PAS_chr2-1_0580_translocate_1 => PAS_chr2-1_0580_translocate_2  (cytoplasm)

11895. Biding of PAS_chr2-1_0580-SRPC-SRC to the translocator SEC61C SRCPC and SRC dissociation (PAS_chr2-1_0580_co_translation_TC_sec_SEC61C_complex)
   2 H2O + 2 GTP + PAS_chr2-1_0580_translocate_2 => H+ + 2 Phosphate + 2 GDP + PAS_chr2-1_0580_translocate_3  (cytoplasm)

11896. Biding of PAS_chr2-1_0580-SRPC-SRC to the translocator SEC61C alternative SRCPC and SRC dissociation (PAS_chr2-1_0580_co_translation_TC_sec_SSH1C_complex)
   2 H2O + 2 GTP + PAS_chr2-1_0580_translocate_2 => H+ + 2 Phosphate + 2 GDP + PAS_chr2-1_0580_translocate_3  (cytoplasm)

11897. PAS_chr2-1_0580_ERNG_NG_OSTC_complex ER N-glycosylation (PAS_chr2-1_0580_ERNG_NG_sec_OSTC_complex)
   2 (Glc)3(GlcNAc)2(Man)9(PP-Dol)1 + PAS_chr2-1_0580 => 2 Dolichyl phosphate + PAS_chr2-1_0580_G3M9  (endoplasmic reticulum)

11898. PAS_chr2-1_0580_ERNG_FLI_NG_Cwh41p_complex ER Glycan trimming I (PAS_chr2-1_0580_ERNG_FLI_NG_sec_Cwh41p_complex)
   2 H2O + PAS_chr2-1_0580_G3M9 => 2 D-Glucose + PAS_chr2-1_0580_G2M9  (endoplasmic reticulum)

11899. PAS_chr2-1_0580_ERNG_FLII_NG_Rot2p_complex ER Glycan trimming II (PAS_chr2-1_0580_ERNG_FLII_NG_sec_Rot2p_complex)
   2 H2O + PAS_chr2-1_0580_G2M9 => 2 D-Glucose + PAS_chr2-1_0580_G1M9  (endoplasmic reticulum)

11900. PAS_chr2-1_0580_ERNG_FLIII_NG_Rot2p_complex ER Glycan trimming III (PAS_chr2-1_0580_ERNG_FLIII_NG_sec_Rot2p_complex)
   2 H2O + PAS_chr2-1_0580_G1M9 => 2 D-Glucose + PAS_chr2-1_0580_M9  (endoplasmic reticulum)

11901. PAS_chr2-1_0580_ERNG_FLIV_NG_Mns1p_complex ER demanosylation I (PAS_chr2-1_0580_ERNG_FLIV_NG_sec_Mns1p_complex)
   2 H2O + PAS_chr2-1_0580_M9 => 2 D-Mannose + PAS_chr2-1_0580_M8  (endoplasmic reticulum)

11902. PAS_chr2-1_0580_M8_s_COPII_normal_ERGL1A_sec_Sec12p_Sar1p_Sec23p_Sec24p_Erv29p_Bet1p_Bos1p_complex Pre budding complex forming for soluble proteins (PAS_chr2-1_0580_COPII_normal_ERGL1A_sec_Sec12p_Sar1p_Sec23p_Sec24p_Erv29p_Bet1p_Bos1p_complex)
   H2O + GTP + PAS_chr2-1_0580_M8 => Phosphate + H+ + GDP + PAS_chr2-1_0580_M8_COP_coated  (endoplasmic reticulum)

11903. PAS_chr2-1_0580_M8_s_COPII_normal_ERGL1A_sec_Sec12p_Sar1p_Shl23p_Lst1p_Erv29p_Bet1p_Bos1p_complex Pre budding complex forming for soluble proteins (PAS_chr2-1_0580_COPII_normal_ERGL1A_sec_Sec12p_Sar1p_Shl23p_Lst1p_Erv29p_Bet1p_Bos1p_complex)
   H2O + GTP + PAS_chr2-1_0580_M8 => Phosphate + H+ + GDP + PAS_chr2-1_0580_M8_COP_coated  (endoplasmic reticulum)

11904. PAS chr2-1 0580 M9 ERAD misfold sec Kar2p complex (PAS_chr2-1_0580_misfold_ERAD_sec_Kar2p_complex)
   11 ATP + 11 H2O + PAS_chr2-1_0580_M9 => 11 ADP + 11 Phosphate + 11 H+ + PAS_chr2-1_0580_M9_misf  (endoplasmic reticulum)

11905. PAS chr2-1 0580 M9 ERAD2B (PAS_chr2-1_0580_ERAD2B)
   PAS_chr2-1_0580_M9_misf => PAS_chr2-1_0580_M9_misf_G1  (endoplasmic reticulum)

11906. PAS_chr2-1_0580_M9_ER demanosylation_s_ERAD3A_sec_Mns1p_complex (PAS_chr2-1_0580_ERAD3A_sec_Mns1p_complex)
   2 H2O + PAS_chr2-1_0580_M9_misf_G1 => 2 D-Mannose + PAS_chr2-1_0580_M9_misf_G2  (endoplasmic reticulum)

11907. PAS_chr2-1_0580_M9_ERNG_FL_NG_Htm1p_Pdi1P complex ER demanosylation (PAS_chr2-1_0580_ERAD4A_sec_Mnl1p_Pdi1p_complex)
   2 H2O + PAS_chr2-1_0580_M9_misf_G2 => 2 D-Mannose + PAS_chr2-1_0580_M9_misf_G3  (endoplasmic reticulum)

11908. PAS chr2-1 0580 M9 GPImisfoldII (PAS_chr2-1_0580_ERAD5B)
   PAS_chr2-1_0580_M9_misf_G3 => PAS_chr2-1_0580_M9_misf_G4  (endoplasmic reticulum)

11909. PAS_chr2-1_0580_M9_Survaliancecplx formation of misfoled protein_Yos9p_Hrd3p_Hrd1p_Usa1p_Der1p (PAS_chr2-1_0580_ERADL_sec_Ubc6p_Ubc7p_Yos9p_Hrd1p_Hrd3p_Der1p_Usa1p_complex)
   PAS_chr2-1_0580_M9_misf_G4 => PAS_chr2-1_0580_M9_misf_G5  (endoplasmic reticulum)

11910. PAS chr2-1 0580 M9 cycle accumulation (PAS_chr2-1_0580_cycle_accumulation)
   PAS_chr2-1_0580_M9_misf => PAS_chr2-1_0580_M9_misf2  (endoplasmic reticulum)

11911. PAS chr2-1 0580 M9 cycle accumulation sec acc kar2p complex (PAS_chr2-1_0580_cycle_accumulation_sec_acc_Kar2p_complex)
   110 ATP + 110 H2O + PAS_chr2-1_0580_M9_misf2 => 110 ADP + 110 Phosphate + 110 H+ + PAS_chr2-1_0580_M9_misfolding_acc  (endoplasmic reticulum)

11912. PAS_chr2-1_0593 folding into c (PAS_chr2-1_0593_folding_c)
   PAS_chr2-1_0593_peptide => PAS_chr2-1_0593_folding  (cytoplasm)

11913. PAS_chr2-1_0593 Misfolding (PAS_chr2-1_0593_misfold_c)
   PAS_chr2-1_0593_folding => PAS_chr2-1_0593_misfolding  (cytoplasm)

11914. PAS_chr2-1_0593 Misfolding (PAS_chr2-1_0593_degradation_misfolding_c)
   PAS_chr2-1_0593_misfolding => PAS_chr2-1_0593_subunit  (cytoplasm)

11915. r_PAS_chr2-1_0593_subunit_degradation
   468 H2O + 468 ATP + PAS_chr2-1_0593_subunit => 468 H+ + 468 Phosphate + 15 L-Glutamine + 20 L-Glutamate + 468 ADP + 7 L-Methionine + 20 L-Serine + 25 L-Alanine + 21 L-Aspartate + 18 Glycine + 16 L-Asparagine + 5 L-Arginine + 3 L-Tryptophan + 19 L-Phenylalanine + 31 L-Lysine + 9 L-Tyrosine + 26 L-Threonine + 4 L-Cysteine + 36 L-Leucine + 13 L-Histidine + 27 L-Valine + 23 L-Proline + 23 L-Isoleucine  (cytoplasm)

11916. PAS_chr2-1_0612 folding into c (PAS_chr2-1_0612_folding_c)
   PAS_chr2-1_0612_peptide => PAS_chr2-1_0612_folding  (cytoplasm)

11917. PAS_chr2-1_0612 Misfolding (PAS_chr2-1_0612_misfold_c)
   PAS_chr2-1_0612_folding => PAS_chr2-1_0612_misfolding  (cytoplasm)

11918. PAS_chr2-1_0612 Misfolding (PAS_chr2-1_0612_degradation_misfolding_c)
   PAS_chr2-1_0612_misfolding => PAS_chr2-1_0612_subunit  (cytoplasm)

11919. r_PAS_chr2-1_0612_subunit_degradation
   79 H2O + 79 ATP + PAS_chr2-1_0612_subunit => 79 H+ + 79 Phosphate + 2 L-Glutamine + 3 L-Glutamate + 79 ADP + 2 L-Methionine + 8 L-Serine + 6 L-Alanine + 3 L-Aspartate + 4 Glycine + 2 L-Asparagine + 5 L-Arginine + L-Tryptophan + 2 L-Phenylalanine + 7 L-Lysine + L-Tyrosine + 3 L-Threonine + 4 L-Leucine + 4 L-Valine + 5 L-Isoleucine  (cytoplasm)

11920. PAS_chr2-1_0615 folding into c (PAS_chr2-1_0615_folding_c)
   PAS_chr2-1_0615_peptide => PAS_chr2-1_0615_folding  (cytoplasm)

11921. PAS_chr2-1_0615 Misfolding (PAS_chr2-1_0615_misfold_c)
   PAS_chr2-1_0615_folding => PAS_chr2-1_0615_misfolding  (cytoplasm)

11922. PAS_chr2-1_0615 Misfolding (PAS_chr2-1_0615_degradation_misfolding_c)
   PAS_chr2-1_0615_misfolding => PAS_chr2-1_0615_subunit  (cytoplasm)

11923. r_PAS_chr2-1_0615_subunit_degradation
   426 H2O + 426 ATP + PAS_chr2-1_0615_subunit => 426 H+ + 426 Phosphate + 17 L-Glutamine + 15 L-Glutamate + 426 ADP + 10 L-Methionine + 18 L-Serine + 21 L-Alanine + 16 L-Aspartate + 17 Glycine + 25 L-Asparagine + 18 L-Arginine + 2 L-Tryptophan + 17 L-Phenylalanine + 29 L-Lysine + 6 L-Tyrosine + 13 L-Threonine + 3 L-Cysteine + 32 L-Leucine + 4 L-Histidine + 25 L-Valine + 19 L-Proline + 22 L-Isoleucine  (cytoplasm)

11924. PAS_chr2-1_0626 folding into c (PAS_chr2-1_0626_folding_c)
   PAS_chr2-1_0626_peptide => PAS_chr2-1_0626_folding  (cytoplasm)

11925. PAS_chr2-1_0626 Misfolding (PAS_chr2-1_0626_misfold_c)
   PAS_chr2-1_0626_folding => PAS_chr2-1_0626_misfolding  (cytoplasm)

11926. PAS_chr2-1_0626 Misfolding (PAS_chr2-1_0626_degradation_misfolding_c)
   PAS_chr2-1_0626_misfolding => PAS_chr2-1_0626_subunit  (cytoplasm)

11927. r_PAS_chr2-1_0626_subunit_degradation
   904 H2O + 904 ATP + PAS_chr2-1_0626_subunit => 904 H+ + 904 Phosphate + 26 L-Glutamine + 45 L-Glutamate + 904 ADP + 15 L-Methionine + 55 L-Serine + 42 L-Alanine + 45 L-Aspartate + 47 Glycine + 30 L-Asparagine + 31 L-Arginine + 3 L-Tryptophan + 31 L-Phenylalanine + 46 L-Lysine + 17 L-Tyrosine + 35 L-Threonine + 11 L-Cysteine + 66 L-Leucine + 21 L-Histidine + 52 L-Valine + 27 L-Proline + 52 L-Isoleucine  (cytoplasm)

11928. PAS_chr2-1_0628 folding into c (PAS_chr2-1_0628_folding_c)
   PAS_chr2-1_0628_peptide => PAS_chr2-1_0628_folding  (cytoplasm)

11929. PAS_chr2-1_0628 Misfolding (PAS_chr2-1_0628_misfold_c)
   PAS_chr2-1_0628_folding => PAS_chr2-1_0628_misfolding  (cytoplasm)

11930. PAS_chr2-1_0628 Misfolding (PAS_chr2-1_0628_degradation_misfolding_c)
   PAS_chr2-1_0628_misfolding => PAS_chr2-1_0628_subunit  (cytoplasm)

11931. r_PAS_chr2-1_0628_subunit_degradation
   445 H2O + 445 ATP + PAS_chr2-1_0628_subunit => 445 H+ + 445 Phosphate + 16 L-Glutamine + 12 L-Glutamate + 445 ADP + 6 L-Methionine + 29 L-Serine + 19 L-Alanine + 23 L-Aspartate + 20 Glycine + 17 L-Asparagine + 14 L-Arginine + 3 L-Tryptophan + 16 L-Phenylalanine + 20 L-Lysine + 21 L-Tyrosine + 20 L-Threonine + 3 L-Cysteine + 37 L-Leucine + 4 L-Histidine + 27 L-Valine + 11 L-Proline + 26 L-Isoleucine  (cytoplasm)

11932. PAS_chr2-1_0637 folding into c (PAS_chr2-1_0637_folding_c)
   PAS_chr2-1_0637_peptide => PAS_chr2-1_0637_folding  (cytoplasm)

11933. PAS_chr2-1_0637 Misfolding (PAS_chr2-1_0637_misfold_c)
   PAS_chr2-1_0637_folding => PAS_chr2-1_0637_misfolding  (cytoplasm)

11934. PAS_chr2-1_0637 Misfolding (PAS_chr2-1_0637_degradation_misfolding_c)
   PAS_chr2-1_0637_misfolding => PAS_chr2-1_0637_subunit  (cytoplasm)

11935. r_PAS_chr2-1_0637_subunit_degradation
   486 H2O + 486 ATP + PAS_chr2-1_0637_subunit => 486 H+ + 486 Phosphate + 19 L-Glutamine + 25 L-Glutamate + 486 ADP + 8 L-Methionine + 27 L-Serine + 28 L-Alanine + 18 L-Aspartate + 34 Glycine + 18 L-Asparagine + 22 L-Arginine + 14 L-Phenylalanine + 19 L-Lysine + 9 L-Tyrosine + 25 L-Threonine + 5 L-Cysteine + 19 L-Leucine + 6 L-Histidine + 33 L-Valine + 23 L-Proline + 23 L-Isoleucine  (cytoplasm)

11936. PAS_chr2-1_0652 folding into c (PAS_chr2-1_0652_folding_c)
   PAS_chr2-1_0652_peptide => PAS_chr2-1_0652_folding  (cytoplasm)

11937. PAS_chr2-1_0652 Misfolding (PAS_chr2-1_0652_misfold_c)
   PAS_chr2-1_0652_folding => PAS_chr2-1_0652_misfolding  (cytoplasm)

11938. PAS_chr2-1_0652 Misfolding (PAS_chr2-1_0652_degradation_misfolding_c)
   PAS_chr2-1_0652_misfolding => PAS_chr2-1_0652_subunit  (cytoplasm)

11939. r_PAS_chr2-1_0652_subunit_degradation
   1150 H2O + 1150 ATP + PAS_chr2-1_0652_subunit => 1150 H+ + 1150 Phosphate + 31 L-Glutamine + 53 L-Glutamate + 1150 ADP + 12 L-Methionine + 74 L-Serine + 54 L-Alanine + 58 L-Aspartate + 38 Glycine + 49 L-Asparagine + 28 L-Arginine + 16 L-Tryptophan + 48 L-Phenylalanine + 58 L-Lysine + 29 L-Tyrosine + 64 L-Threonine + 8 L-Cysteine + 95 L-Leucine + 13 L-Histidine + 73 L-Valine + 30 L-Proline + 55 L-Isoleucine  (cytoplasm)

11940. PAS_chr2-1_0657 folding into c (PAS_chr2-1_0657_folding_c)
   PAS_chr2-1_0657_peptide => PAS_chr2-1_0657_folding  (cytoplasm)

11941. PAS_chr2-1_0657 Misfolding (PAS_chr2-1_0657_misfold_c)
   PAS_chr2-1_0657_folding => PAS_chr2-1_0657_misfolding  (cytoplasm)

11942. PAS_chr2-1_0657 Misfolding (PAS_chr2-1_0657_degradation_misfolding_c)
   PAS_chr2-1_0657_misfolding => PAS_chr2-1_0657_subunit  (cytoplasm)

11943. r_PAS_chr2-1_0657_subunit_degradation
   609 H2O + 609 ATP + PAS_chr2-1_0657_subunit => 609 H+ + 609 Phosphate + 18 L-Glutamine + 30 L-Glutamate + 609 ADP + 9 L-Methionine + 39 L-Serine + 41 L-Alanine + 21 L-Aspartate + 33 Glycine + 28 L-Asparagine + 15 L-Arginine + 3 L-Tryptophan + 13 L-Phenylalanine + 28 L-Lysine + 14 L-Tyrosine + 26 L-Threonine + 3 L-Cysteine + 49 L-Leucine + 11 L-Histidine + 35 L-Valine + 18 L-Proline + 36 L-Isoleucine  (cytoplasm)

11944. PAS_chr2-1_0659_Post_translation_PSTA_sec_RAC_complex
   PAS_chr2-1_0659_peptide => PAS_chr2-1_0659_translocate_1  (cytoplasm)

11945. PAS_chr2-1_0659_Post_translation_PSTA_sec_Ssa1_Ydj1_Snl1_complex
   H2O + ATP + PAS_chr2-1_0659_translocate_1 => H+ + Phosphate + ADP + PAS_chr2-1_0659_translocate_2  (cytoplasm)

11946. PAS_chr2-1_0659_Post_translation_PSTA_sec_SEC61SEC63C_complex
   PAS_chr2-1_0659_translocate_2 => PAS_chr2-1_0659_translocate_3  (cytoplasm)

11947. PAS_chr2-1_0659_ERNG_NG_OSTC_complex ER N-glycosylation (PAS_chr2-1_0659_ERNG_NG_sec_OSTC_complex)
   (Glc)3(GlcNAc)2(Man)9(PP-Dol)1 + PAS_chr2-1_0659 => Dolichyl phosphate + PAS_chr2-1_0659_G3M9  (endoplasmic reticulum)

11948. PAS_chr2-1_0659_ERNG_FLI_NG_Cwh41p_complex ER Glycan trimming I (PAS_chr2-1_0659_ERNG_FLI_NG_sec_Cwh41p_complex)
   H2O + PAS_chr2-1_0659_G3M9 => D-Glucose + PAS_chr2-1_0659_G2M9  (endoplasmic reticulum)

11949. PAS_chr2-1_0659_ERNG_FLII_NG_Rot2p_complex ER Glycan trimming II (PAS_chr2-1_0659_ERNG_FLII_NG_sec_Rot2p_complex)
   H2O + PAS_chr2-1_0659_G2M9 => D-Glucose + PAS_chr2-1_0659_G1M9  (endoplasmic reticulum)